Path2Models BMID000000141896: Phenylpropanoid biosynthesis
Organism: Deinococcus maricopensis (strain DSM 21211 / LMG 22137 / NRRL B-23946 / LB-34)
2 reactions and 2 genes.
The model assigns no subsystems; reactions are grouped by the KEGG pathway of their KEGG reaction, so a group may be only a fragment of its pathway. Arrows are two-way because the pipeline did not curate directions.

reaction | equation | compartment | EC | gene rule | PMID
MNXR942_i: beta-D-Glucosyl-2-coumarinate glucohydrolase | H2O + cis-beta-D-glucosyl-2-hydroxycinnamate <-> cis-2-coumarate + D-glucopyranose | intracellular | 3.2.1.21 | Deima_0240 or Deima_1899 | -
MNXR15869_i: R04999 | H2O + coumarin <-> H(+) + cis-2-coumarate | intracellular | - | - | -